One subsystem of iCV785 (rpazuki/Organisms-Of-Interest), a genome-scale metabolic model of an organism or community that the file does not name: 6 reactions and 2 genes.

- S-methyl-5'-thioadenosine + H2O => adenine + S-methyl-5-thio-D-ribose in the cytosol. METHYLTHIOADENOSINE-NUCLEOSIDASE-RXN (EC 3.2.2.16), no gene assigned.
- ATP + S-methyl-5-thio-D-ribose => ADP + 5-methylthioribose-1-phosphate + H+ in the cytosol. 5-METHYLTHIORIBOSE-KINASE-RXN (EC 2.7.1.100), no gene assigned.
- 5-methylthioribose-1-phosphate => 5-methylthioribulose-1-phosphate in the cytosol. 5.3.1.23-RXN, encoded by Rhimi1_1_293024.
- 5-methylthioribulose-1-phosphate => 5-(methylthio)-2,3-dioxopentyl phosphate + H2O in the cytosol. R145-RXN (EC 4.2.1.109), encoded by Rhimi1_1_239924.
- 5-(methylthio)-2,3-dioxopentyl phosphate => 2-hydroxy-3-keto-5-methylthio-1-phosphopentene + H+ in the cytosol. R82-RXN, no gene assigned.
- 2-hydroxy-3-keto-5-methylthio-1-phosphopentene + H2O => 1,2-dihydroxy-5-(methylthio)pent-1-en-3-one + phosphate in the cytosol. R83-RXN, no gene assigned.

Genes: Rhimi1_1_293024, Rhimi1_1_239924

Subsystem: S-methyl-5-thio-alpha-D-ribose 1-phosphate degradation I